1310.8 (emmamglass/PATHGENN): Phenylalanine, tyrosine and tryptophan biosynthesis
Organism: Streptococcus sobrinus
19 reactions and 31 genes.
The model file names no subsystems; reactions are grouped by the subsystem or pathway that their identifiers have in BiGG, VMH, KEGG or MetaCyc, so a group may be only a fragment of its pathway.
The model names genes by KEGG entries, such as ssob:DK181_02165. These are probably homologs, not this organism's own genes.

- H2O + Phosphoenolpyruvate + D-Erythrose4-phosphate => DAHP + Phosphate in the cytosol. Dahpsyn-Rxn.N (EC 2.5.1.54, 4.1.2.15), encoded by ssob:DK181_02165 or ssob:DK181_02160.
- DAHP => 5-Dehydroquinate + Phosphate in the cytosol. 3-Dehydroquinate-Synthase-Rxn.D (EC 4.2.3.4), encoded by ssob:DK181_04510.
- 5-Dehydroquinate <=> H2O + 3-Dehydroshikimate in the cytosol. 3-DEHYDROQUINATE-DEHYDRATASE-RXN (EC 4.2.1.10), encoded by ssob:DK181_04500 or puv:PUV_21100.
- Shikimate + NADP <=> 3-Dehydroshikimate + NADPH + H+ in the cytosol. Shikimate 5-Dehydrogenase (EC 1.1.1.25, 1.1.1.282), encoded by ssob:DK181_04505 or puv:PUV_21100.
- Pretyrosine + H+ => L-Phenylalanine + H2O + CO2 in the cytosol. L-Arogenate hydro-lyase (decarboxylating) (EC 4.2.1.51, 4.2.1.91), encoded by vpd:VAPA_1c49230 or mpri:MP3633_1170 or sri:SELR_07540 or pla:Plav_0286 or msa:Mycsm_04763 or ssob:DK181_06740 or frx:F7310_00985 or fva:FV113G1_16900 or lri:NCTC12151_00836.
- Oxaloacetate + Pretyrosine <=> L-Aspartate + Prephenate in the cytosol. L-arogenate:2-oxoglutarate aminotransferase (EC 2.6.1.57, 2.6.1.78), encoded by mdv:C5Q96_00430.
- Prephenate + H+ => Phenylpyruvate + H2O + CO2 in the cytosol. Prephenate Dehydratase (EC 4.2.1.51, 4.2.1.91), encoded by vpd:VAPA_1c49230 or mpri:MP3633_1170 or sri:SELR_07540 or pla:Plav_0286 or msa:Mycsm_04763 or ssob:DK181_06740 or frx:F7310_00985 or fva:FV113G1_16900 or lri:NCTC12151_00836.
- NAD + Prephenate => NADH + CO2 + p-hydroxyphenylpyruvate in the cytosol. Prephenate Dehydrogenase (EC 1.3.1.12), encoded by ssob:DK181_04520.
- ATP + Shikimate <=> ADP + H+ + 3-phosphoshikimate in the cytosol. ATP:shikimate 3-phosphotransferase (EC 2.7.1.71), encoded by ssob:DK181_06745.
- Phosphoenolpyruvate + 3-phosphoshikimate => 5-O--1-Carboxyvinyl-3-phosphoshikimate + Phosphate in the cytosol. 3-Phosphoshikimate 1-Carboxyvinyltransferase (EC 2.5.1.19), encoded by ssob:DK181_06750.
- 5-O--1-Carboxyvinyl-3-phosphoshikimate => Phosphate + Chorismate in the cytosol. Chorismate Synthase (EC 4.2.3.5), encoded by ssob:DK181_04515.
- Chorismate + L-Glutamine => Pyruvate + L-Glutamate + H+ + Anthranilate in the cytosol. ANS (EC 4.1.3.27), encoded by ssob:DK181_03085 or bba:Bd0234 or sen:SACE_5354 or ssob:DK181_03090.
- Anthranilate + PRPP => N-5-phosphoribosyl-anthranilate + PPi + H+ in the cytosol. ANPRT (EC 2.4.2.18), encoded by daa:AKL17_1428 or ssob:DK181_03095.
- N-5-phosphoribosyl-anthranilate <=> 1-(2-carboxyphenylamino)-1-deoxyribulose 5-phosphate in the cytosol. Pra Isomerase (EC 5.3.1.24), encoded by ssob:DK181_03105.
- H+ + 1-(2-carboxyphenylamino)-1-deoxyribulose 5-phosphate => H2O + CO2 + Indoleglycerol phosphate in the cytosol. 1-(2-Carboxyphenylamino)-1-deoxy-D-ribulose-5-phosphate (EC 4.1.1.48), encoded by ssob:DK181_03100.
- Indoleglycerol phosphate <=> indol + Glyceraldehyde3-phosphate in the cytosol. (1S,2R)-1-C-(Indol-3-Yl)Glycerol 3-Phosphate D-Glyceraldehyde-3-Phosphate-Lyase (EC 4.1.2.8, 4.2.1.20), encoded by ssob:DK181_03110 or ssob:DK181_03115.
- L-Serine + indol => L-Tryptophan + H2O in the cytosol. L-Serine hydro-lyase (adding indoleglycerol-phosphate) (EC 4.2.1.122, 4.2.1.20), encoded by ssob:DK181_03110 or ssob:DK181_03115.
- NH3 + Chorismate => H2O + Pyruvate + H+ + Anthranilate in the cytosol. Chorismate Pyruvate-Lyase (Amino-Accepting; Anthranilate-Forming) (EC 4.1.3.27), encoded by ssob:DK181_03085 or bba:Bd0234 or sen:SACE_5354 or ssob:DK181_03090.
- Chorismate => Prephenate in the cytosol. Chorismate Mutase (EC 5.4.99.5), encoded by ssob:DK181_03690.

Genes: daa:AKL17_1428, ssob:DK181_03095, ssob:DK181_06750, ssob:DK181_03085, bba:Bd0234, sen:SACE_5354, ssob:DK181_03090, ssob:DK181_02165, ssob:DK181_02160, ssob:DK181_04505, puv:PUV_21100, vpd:VAPA_1c49230, mpri:MP3633_1170, sri:SELR_07540, pla:Plav_0286, msa:Mycsm_04763, ssob:DK181_06740, frx:F7310_00985, fva:FV113G1_16900, lri:NCTC12151_00836, mdv:C5Q96_00430, ssob:DK181_04510, ssob:DK181_03110, ssob:DK181_03115, ssob:DK181_04500, ssob:DK181_06745, ssob:DK181_04515, ssob:DK181_04520, ssob:DK181_03105, ssob:DK181_03100, ssob:DK181_03690